Cardiolipin Biosynthesis CL(10:0/22:0/i-22:0/24:0) (SMP0179122)

Organism: Homo sapiens
Category: Metabolite Pathway / Metabolic

Summary:
Cardiolipin (CL) is an important component of the inner mitochondrial membrane where it constitutes about 20% of the total lipid composition. It is essential for the optimal function of numerous enzymes that are involved in mitochondrial energy metabolism (Wikipedia). Cardiolipin biosynthesis occurs mainly in the mitochondria, but there also exists an alternative synthesis route for CDP-diacylglycerol that takes place in the endoplasmic reticulum. This second route may supplement this pathway. All membrane-localized enzymes are coloured dark green in the image. First, dihydroxyacetone phosphate (or glycerone phosphate) from glycolysis is used by the cytosolic enzyme glycerol-3-phosphate dehydrogenase [NAD(+)] to synthesize sn-glycerol 3-phosphate. Second, the mitochondrial outer membrane enzyme glycerol-3-phosphate acyltransferase esterifies an acyl-group to the sn-1 position of sn-glycerol 3-phosphate to form 1-acyl-sn-glycerol 3-phosphate (lysophosphatidic acid or LPA). Third, the enzyme 1-acyl-sn-glycerol-3-phosphate acyltransferase converts LPA into phosphatidic acid (PA or 1,2-diacyl-sn-glycerol 3-phosphate) by esterifying an acyl-group to the sn-2 position of the glycerol backbone. PA is then transferred to the inner mitochondrial membrane to continue cardiolipin synthesis. Fourth, magnesium-dependent phosphatidate cytidylyltransferase catalyzes the conversion of PA into CDP-diacylglycerol. Fifth, CDP-diacylglycerol--glycerol-3-phosphate 3-phosphatidyltransferase synthesizes phosphatidylglycerophosphate (PGP). Sixth, phosphatidylglycerophosphatase and protein-tyrosine phosphatase dephosphorylates PGP to form phosphatidylglycerol (PG). Last, cardiolipin synthase catalyzes the synthesis of cardiolipin by transferring a phosphatidyl group from a second CDP-diacylglycerol to PG. It requires a divalent metal cation cofactor.

References:
PMID 16678169, PMID 21173190, PMID 22409430, PMID 18238778, PMID 16460752, PMID 24549054, PMID 7772607, PMID 14702039, PMID 17974005